Path2Models BMID000000142809: Benzoate degradation
Organism: Actinobacillus suis H91-0380
3 reactions and 2 genes.
The model assigns no subsystems; reactions are grouped by the KEGG pathway of their KEGG reaction, so a group may be only a fragment of its pathway. Arrows are two-way because the pipeline did not curate directions.

- H2O + crotonoyl-CoA(4-) <=> (S)-3-hydroxybutanoyl-CoA(4-) in the intracellular. (S)-3-Hydroxybutanoyl-CoA hydro-lyase (EC 4.2.1.-, 4.2.1.116, 4.2.1.17, 4.2.1.55), encoded by ASU2_05250.
- H(+) + acetoacetyl-CoA(4-) + NADPH <=> (S)-3-hydroxybutanoyl-CoA(4-) + NADP(+) in the intracellular. (S)-3-Hydroxybutanoyl-CoA:NADP+ oxidoreductase (EC 1.1.1.157, 1.1.1.35), encoded by ASU2_05250.
- H(+) + NADH(2-) + acetyl-CoA(4-) <=> CoA + acetaldehyde + NAD(+) in the intracellular. acetaldehyde:NAD+ oxidoreductase (CoA-acetylating) (EC 1.2.1.10), encoded by ASU2_01515.